Pathway: Taurine and hypotaurine metabolism - Staphylococcus aureus subsp. aureus ED98
KEGG pathway sad00430
Organism: Staphylococcus aureus subsp. aureus ED98 (Prokaryotes > Bacteria > Bacilli > Staphylococcus)
The steps and any description are KEGG's general ones. This genome's genes are matched to them by orthology.
Class: Metabolism > Metabolism of other amino acids

Phosphate acetyltransferase-acetate kinase pathway, acetyl-CoA => acetate (module M00579, complete in this genome)
(1) Acetyl-CoA <=> Acetyl phosphate. Acetyl-CoA + Orthophosphate <=> CoA + Acetyl phosphate (R00230, EC 2.3.1.8). Catalysed by phosphate acetyltransferase: eutD (SAAV_0550).
(2) Acetyl phosphate <=> Acetate. ATP + Acetate <=> ADP + Acetyl phosphate (R00315, EC 2.7.2.1). Catalysed by acetate kinase: ackA (SAAV_1721).

Further reactions
- L-Glutamate => 2-Oxoglutarate. L-Glutamate + NAD+ + H2O <=> 2-Oxoglutarate + Ammonia + NADH + H+ (R00243, EC 1.4.1.2). Catalysed by glutamate dehydrogenase: gluD (SAAV_0919).
- Taurine => 5-L-Glutamyl-taurine. (5-L-Glutamyl)-peptide + Taurine <=> Peptide + 5-L-Glutamyl-taurine (R01687, EC 2.3.2.2). Catalysed by gamma-glutamyltranspeptidase / glutathione hydrolase: ggt (SAAV_0175).
- L-Alanine <=> Pyruvate. L-Alanine + NAD+ + H2O <=> Pyruvate + Ammonia + NADH + H+ (R00396, EC 1.4.1.1). Catalysed by alanine dehydrogenase: ald1 (SAAV_1423), ald2 (SAAV_1719).

Modules complete in this genome
- Phosphate acetyltransferase-acetate kinase pathway, acetyl-CoA => acetate (M00579)
